One subsystem of 521006.8 (emmamglass/Bacterial_Pathogens_GENRE_Database), a genome-scale metabolic model of Neisseria gonorrhoeae NCCP11945: 3 reactions and 6 genes.
The model file names no subsystems; reactions are grouped by the subsystem or pathway that their identifiers have in BiGG, VMH, KEGG or MetaCyc, so a group may be only a fragment of its pathway.
The model names genes by KEGG entries, such as ngo:NGO0977. These are probably homologs, not this organism's own genes.

1. Acetate Kinase (Ec:2.7.2.1), EC 2.7.2.15
   ATP + Acetate <=> Acetylphosphate + ADP  (cytosol)
   Genes: ngo:NGO0977 or ngo:NGO1521 or achr:C2U31_11105

2. Acetyl-Coa:Phosphate Acetyltransferase, EC 2.3.1.8
   Phosphate + Acetyl-CoA <=> CoA + Acetylphosphate  (cytosol)
   Genes: ngo:NGO0214

3. (5-L-Glutamyl)-Peptide:Taurine 5-Glutamyltransferase, EC 2.3.2.2
   Taurine + (5-L-Glutamyl)-peptide <=> 5-Glutamyl-taurine + Peptide  (cytosol)
   Genes: ngk:NGK_0941 or nmd:NMBG2136_1006

Subsystem: Taurine and hypotaurine metabolism